beta-Alanine metabolism in Mycobacterium tuberculosis KZN 605
Subsystem of Path2Models BMID000000142107, a genome-scale metabolic model of Mycobacterium tuberculosis KZN 605. It holds 8 reactions and 29 genes.
The model assigns no subsystems; reactions are grouped by the KEGG pathway of their KEGG reaction, so a group may be only a fragment of its pathway. Arrows are two-way because the pipeline did not curate directions.

1. S-adenosylmethioninamine:spermidine 3-aminopropyltransferase, EC 2.5.1.16, 2.5.1.22
   H(+) + 5'-S-methyl-5'-thioadenosine + spermine(4+) ⇌ spermidine(3+) + S-adenosylmethioninaminium  (intracellular)
   Genes: TBXG_001360

2. 3-Hydroxypropionyl-CoA hydro-lyase, EC 4.2.1.116, 4.2.1.17
   H2O + acryloyl-CoA(4-) ⇌ 3-hydroxypropanoyl-CoA(4-)  (intracellular)
   Genes: TBXG_000224 or TBXG_000455 or TBXG_000634 or TBXG_000679 or TBXG_000681 or TBXG_000920 or TBXG_001131 or TBXG_001285 or TBXG_001474 or TBXG_002039 or TBXG_002489 or TBXG_002821 or TBXG_002822 or TBXG_002896 or TBXG_002897 or TBXG_002997 or TBXG_003063 or TBXG_003109 or TBXG_003402 or TBXG_003531 or TBXG_003565 or TBXG_003791 or TBXG_004044

3. (R)-Pantoate:beta-alanine ligase (AMP-forming), EC 6.3.2.1
   H(+) + diphosphate(3-) + AMP + (R)-pantothenate ⇌ beta-alanine zwitterion + ATP + (R)-pantoate  (intracellular)
   Genes: TBXG_003614

4. beta-alanine:2-oxoglutarate aminotransferase, EC 2.6.1.19, 2.6.1.55
   3-oxopropanoate + L-glutamate ⇌ beta-alanine zwitterion + 2-oxoglutarate  (intracellular)
   Genes: TBXG_001371

5. L-aspartate 1-carboxy-lyase (beta-alanine-forming), EC 4.1.1.11, 4.1.1.15
   H(+) + L-aspartate(1-) ⇌ CO(2) + beta-alanine zwitterion  (intracellular)
   Genes: TBXG_003454 or TBXG_003613

6. L-Alanine:3-oxopropanoate aminotransferase, EC 2.6.1.18
   3-oxopropanoate + L-alanine zwitterion ⇌ beta-alanine zwitterion + pyruvate  (intracellular)
   Genes: TBXG_001371

7. 3-Oxopropanoate:NAD+ oxidoreductase (decarboxylating, CoA-acetylating), EC 1.2.1.-, 1.2.1.18, 1.2.1.27
   CoA + 3-oxopropanoate + NAD(+) ⇌ NADH(2-) + CO(2) + acetyl-CoA(4-)  (intracellular)
   Genes: TBXG_000760

8. 3-Oxopropanoate:NADP+ oxidoreductase (decarboxylating, CoA-acetylating), EC 1.2.1.-, 1.2.1.18
   CO(2) + acetyl-CoA(4-) + NADPH ⇌ CoA + 3-oxopropanoate + NADP(+)  (intracellular)
   Genes: TBXG_000760

Genes: TBXG_001360, TBXG_000224, TBXG_000455, TBXG_000634, TBXG_000679, TBXG_000681, TBXG_000920, TBXG_001131, TBXG_001285, TBXG_001474, TBXG_002039, TBXG_002489, TBXG_002821, TBXG_002822, TBXG_002896, TBXG_002897, TBXG_002997, TBXG_003063, TBXG_003109, TBXG_003402, TBXG_003531, TBXG_003565, TBXG_003791, TBXG_004044, TBXG_000760, TBXG_001371, TBXG_003614, TBXG_003454, TBXG_003613